AGORA2 Enterococcus faecalis TX2134: Fatty acid synthesis
Organism: Enterococcus faecalis TX2134
104 reactions and 8 genes.

1. 2-methylpropionyl-ACPmalonyl-[acyl-carrier-protein] C-acyltransferase (decarboxylating), EC 2.3.1.41
   2-methylpropionyl-ACP,isobutyryl-ACP + proton + Malonyl-[acyl-carrier protein] => 4-methyl-3-oxo-pentanoyl-ACP + acyl carrier protein + Carbon dioxide  (cytosol)
   Genes: 749518.3.peg.1672 and 749518.3.peg.1677 and 749518.3.peg.807

2. 4-methyl-3-oxo-pentanoyl-ACPNADP+ oxidoreductase, EC 1.1.1.100
   4-methyl-3-oxo-pentanoyl-ACP + proton + Nicotinamide adenine dinucleotide phosphate - reduced <=> 4-methyl-3-hydroxy-pentanoyl-ACP + Nicotinamide adenine dinucleotide phosphate  (cytosol)
   Genes: 749518.3.peg.1673

3. 4-methyl-3-hydroxy-pentanoyl-ACP hydro-lyase, EC 4.2.1.59
   4-methyl-3-hydroxy-pentanoyl-ACP => 4-methyl-trans-pent-2-enoyl-ACP + Water  (cytosol)
   Genes: (749518.3.peg.1669 and 749518.3.peg.1670) or 749518.3.peg.806

4. 4-methyl-trans-pent-2-enoyl-ACPNAD+ oxidoreductase (A-specific), EC 1.3.1.9
   4-methyl-trans-pent-2-enoyl-ACP + proton + Nicotinamide adenine dinucleotide - reduced => 4-methyl-pentanoyl-ACP + Nicotinamide adenine dinucleotide  (cytosol)
   Genes: 749518.3.peg.808

5. 4-methyl-pentanoyl-ACPmalonyl-[acyl-carrier-protein] C-acyltransferase (decarboxylating), EC 2.3.1.41
   4-methyl-pentanoyl-ACP + proton + Malonyl-[acyl-carrier protein] => 6-methyl-3-oxo-heptanoyl-ACP + acyl carrier protein + Carbon dioxide  (cytosol)
   Genes: 749518.3.peg.1672 and 749518.3.peg.1677 and 749518.3.peg.807

6. 6-methyl-3-oxo-heptanoyl-ACPNADP+ oxidoreductase, EC 1.1.1.100
   6-methyl-3-oxo-heptanoyl-ACP + proton + Nicotinamide adenine dinucleotide phosphate - reduced <=> 6-methyl-3-hydroxy-heptanoyl-ACP + Nicotinamide adenine dinucleotide phosphate  (cytosol)
   Genes: 749518.3.peg.1673

7. 6-methyl-3-hydroxy-heptanoyl-ACP hydro-lyase, EC 4.2.1.59
   6-methyl-3-hydroxy-heptanoyl-ACP => 6-methyl-trans-hept-2-enoyl-ACP + Water  (cytosol)
   Genes: (749518.3.peg.1669 and 749518.3.peg.1670) or 749518.3.peg.806

8. 6-methyl-trans-hept-2-enoyl-ACPNAD+ oxidoreductase (A-specific), EC 1.3.1.9
   6-methyl-trans-hept-2-enoyl-ACP + proton + Nicotinamide adenine dinucleotide - reduced => 6-methyl-heptanoyl-ACP + Nicotinamide adenine dinucleotide  (cytosol)
   Genes: 749518.3.peg.808

9. 6-methyl-heptanoyl-ACPmalonyl-[acyl-carrier-protein] C-acyltransferase (decarboxylating), EC 2.3.1.41
   6-methyl-heptanoyl-ACP + proton + Malonyl-[acyl-carrier protein] => 8-methyl-3-oxo-nonanoyl-ACP + acyl carrier protein + Carbon dioxide  (cytosol)
   Genes: 749518.3.peg.1672 and 749518.3.peg.1677 and 749518.3.peg.807

10. 8-methyl-3-oxo-nonanoyl-ACPNADP+ oxidoreductase, EC 1.1.1.100
   8-methyl-3-oxo-nonanoyl-ACP + proton + Nicotinamide adenine dinucleotide phosphate - reduced <=> 8-methyl-3-hydroxy-nonanoyl-ACP + Nicotinamide adenine dinucleotide phosphate  (cytosol)
   Genes: 749518.3.peg.1673

11. 8-methyl-3-hydroxy-nonanoyl-ACP hydro-lyase, EC 4.2.1.59
   8-methyl-3-hydroxy-nonanoyl-ACP => 8-methyl-trans-non-2-enoyl-ACP + Water  (cytosol)
   Genes: (749518.3.peg.1669 and 749518.3.peg.1670) or 749518.3.peg.806

12. 8-methyl-trans-non-2-enoyl-ACPNAD+ oxidoreductase (A-specific), EC 1.3.1.9
   8-methyl-trans-non-2-enoyl-ACP + proton + Nicotinamide adenine dinucleotide - reduced => 8-methyl-nonanoyl-ACP + Nicotinamide adenine dinucleotide  (cytosol)
   Genes: 749518.3.peg.808

13. 8-methyl-nonanoyl-ACPmalonyl-[acyl-carrier-protein] C-acyltransferase (decarboxylating), EC 2.3.1.41
   8-methyl-nonanoyl-ACP + proton + Malonyl-[acyl-carrier protein] => 10-methyl-3-oxo-undecanoyl-ACP + acyl carrier protein + Carbon dioxide  (cytosol)
   Genes: 749518.3.peg.1672 and 749518.3.peg.1677 and 749518.3.peg.807

14. 10-methyl-3-oxo-undecanoyl-ACPNADP+ oxidoreductase, EC 1.1.1.100
   10-methyl-3-oxo-undecanoyl-ACP + proton + Nicotinamide adenine dinucleotide phosphate - reduced <=> 10-methyl-3-hydroxy-undecanoyl-ACP + Nicotinamide adenine dinucleotide phosphate  (cytosol)
   Genes: 749518.3.peg.1673

15. 10-methyl-3-hydroxy-undecanoyl-ACP hydro-lyase, EC 4.2.1.59
   10-methyl-3-hydroxy-undecanoyl-ACP => 10-methyl-trans-undec-2-enoyl-ACP + Water  (cytosol)
   Genes: (749518.3.peg.1669 and 749518.3.peg.1670) or 749518.3.peg.806

16. 10-methyl-trans-undec-2-enoyl-ACPNAD+ oxidoreductase (A-specific), EC 1.3.1.9
   10-methyl-trans-undec-2-enoyl-ACP + proton + Nicotinamide adenine dinucleotide - reduced => 10-methyl-undecanoyl-ACP + Nicotinamide adenine dinucleotide  (cytosol)
   Genes: 749518.3.peg.808

17. 10-methyl-undecanoyl-ACPmalonyl-[acyl-carrier-protein] C-acyltransferase (decarboxylating), EC 2.3.1.41
   10-methyl-undecanoyl-ACP + proton + Malonyl-[acyl-carrier protein] => 12-methyl-3-oxo-tridecanoyl-ACP + acyl carrier protein + Carbon dioxide  (cytosol)
   Genes: 749518.3.peg.1672 and 749518.3.peg.1677 and 749518.3.peg.807

18. 12-methyl-3-oxo-tridecanoyl-ACPNADP+ oxidoreductase, EC 1.1.1.100
   12-methyl-3-oxo-tridecanoyl-ACP + proton + Nicotinamide adenine dinucleotide phosphate - reduced <=> 12-methyl-3-hydroxy-tridecanoyl-ACP + Nicotinamide adenine dinucleotide phosphate  (cytosol)
   Genes: 749518.3.peg.1673

19. 12-methyl-3-hydroxy-tridecanoyl-ACP hydro-lyase, EC 4.2.1.59
   12-methyl-3-hydroxy-tridecanoyl-ACP => 12-methyl-trans-tridec-2-enoyl-ACP + Water  (cytosol)
   Genes: (749518.3.peg.1669 and 749518.3.peg.1670) or 749518.3.peg.806

20. 12-methyl-trans-tridec-2-enoyl-ACPNAD+ oxidoreductase (A-specific), EC 1.3.1.9
   12-methyl-trans-tridec-2-enoyl-ACP + proton + Nicotinamide adenine dinucleotide - reduced => 12-methyl-tridecanoyl-ACP + Nicotinamide adenine dinucleotide  (cytosol)
   Genes: 749518.3.peg.808

21. 12-methyl-tridecanoyl-ACPmalonyl-[acyl-carrier-protein] C-acyltransferase (decarboxylating), EC 2.3.1.41
   12-methyl-tridecanoyl-ACP + proton + Malonyl-[acyl-carrier protein] => 14-methyl-3-oxo-pentadecanoyl-ACP + acyl carrier protein + Carbon dioxide  (cytosol)
   Genes: 749518.3.peg.1672 and 749518.3.peg.1677 and 749518.3.peg.807

22. 14-methyl-3-oxo-pentadecanoyl-ACPNADP+ oxidoreductase, EC 1.1.1.100
   14-methyl-3-oxo-pentadecanoyl-ACP + proton + Nicotinamide adenine dinucleotide phosphate - reduced <=> 14-methyl-3-hydroxy-pentadecanoyl-ACP + Nicotinamide adenine dinucleotide phosphate  (cytosol)
   Genes: 749518.3.peg.1673

23. 14-methyl-3-hydroxy-pentadecanoyl-ACP hydro-lyase, EC 4.2.1.59
   14-methyl-3-hydroxy-pentadecanoyl-ACP => 14-methyl-trans-pentadec-2-enoyl-ACP + Water  (cytosol)
   Genes: (749518.3.peg.1669 and 749518.3.peg.1670) or 749518.3.peg.806

24. 14-methyl-trans-pentadec-2-enoyl-ACPNAD+ oxidoreductase (A-specific), EC 1.3.1.9
   14-methyl-trans-pentadec-2-enoyl-ACP + proton + Nicotinamide adenine dinucleotide - reduced => 14-methyl-pentadecanoyl-ACP + Nicotinamide adenine dinucleotide  (cytosol)
   Genes: 749518.3.peg.808

25. 3-methylbutanoyl-ACPmalonyl-[acyl-carrier-protein] C-acyltransferase (decarboxylating), EC 2.3.1.41
   3-methylbutanoyl-ACP,isovaleryl-ACP + proton + Malonyl-[acyl-carrier protein] => 5-methyl-3-oxo-hexanoyl-ACP + acyl carrier protein + Carbon dioxide  (cytosol)
   Genes: 749518.3.peg.1672 and 749518.3.peg.1677 and 749518.3.peg.807

26. 5-methyl-3-oxo-hexanoyl-ACPNADP+ oxidoreductase, EC 1.1.1.100
   5-methyl-3-oxo-hexanoyl-ACP + proton + Nicotinamide adenine dinucleotide phosphate - reduced <=> 5-methyl-3-hydroxy-hexanoyl-ACP + Nicotinamide adenine dinucleotide phosphate  (cytosol)
   Genes: 749518.3.peg.1673

27. 5-methyl-3-hydroxy-hexanoyl-ACP hydro-lyase, EC 4.2.1.59
   5-methyl-3-hydroxy-hexanoyl-ACP => 5-methyl-trans-hex-2-enoyl-ACP + Water  (cytosol)
   Genes: (749518.3.peg.1669 and 749518.3.peg.1670) or 749518.3.peg.806

28. 5-methyl-trans-hex-2-enoyl-ACPNAD+ oxidoreductase (A-specific), EC 1.3.1.9
   5-methyl-trans-hex-2-enoyl-ACP + proton + Nicotinamide adenine dinucleotide - reduced => 5-methyl-hexanoyl-ACP + Nicotinamide adenine dinucleotide  (cytosol)
   Genes: 749518.3.peg.808

29. 5-methyl-hexanoyl-ACPmalonyl-[acyl-carrier-protein] C-acyltransferase (decarboxylating), EC 2.3.1.41
   5-methyl-hexanoyl-ACP + proton + Malonyl-[acyl-carrier protein] => 7-methyl-3-oxo-octanoyl-ACP + acyl carrier protein + Carbon dioxide  (cytosol)
   Genes: 749518.3.peg.1672 and 749518.3.peg.1677 and 749518.3.peg.807

30. 7-methyl-3-oxo-octanoyl-ACPNADP+ oxidoreductase, EC 1.1.1.100
   7-methyl-3-oxo-octanoyl-ACP + proton + Nicotinamide adenine dinucleotide phosphate - reduced <=> 7-methyl-3-hydroxy-octanoyl-ACP + Nicotinamide adenine dinucleotide phosphate  (cytosol)
   Genes: 749518.3.peg.1673

31. 7-methyl-3-hydroxy-octanoyl-ACP hydro-lyase, EC 4.2.1.59
   7-methyl-3-hydroxy-octanoyl-ACP => 7-methyl-trans-oct-2-enoyl-ACP + Water  (cytosol)
   Genes: (749518.3.peg.1669 and 749518.3.peg.1670) or 749518.3.peg.806

32. 7-methyl-trans-oct-2-enoyl-ACPNAD+ oxidoreductase (A-specific), EC 1.3.1.9
   7-methyl-trans-oct-2-enoyl-ACP + proton + Nicotinamide adenine dinucleotide - reduced => 7-methyl-octanoyl-ACP + Nicotinamide adenine dinucleotide  (cytosol)
   Genes: 749518.3.peg.808

33. 7-methyl-octanoyl-ACPmalonyl-[acyl-carrier-protein] C-acyltransferase (decarboxylating), EC 2.3.1.41
   7-methyl-octanoyl-ACP + proton + Malonyl-[acyl-carrier protein] => 9-methyl-3-oxo-decanoyl-ACP + acyl carrier protein + Carbon dioxide  (cytosol)
   Genes: 749518.3.peg.1672 and 749518.3.peg.1677 and 749518.3.peg.807

34. 9-methyl-3-oxo-decanoyl-ACPNADP+ oxidoreductase, EC 1.1.1.100
   9-methyl-3-oxo-decanoyl-ACP + proton + Nicotinamide adenine dinucleotide phosphate - reduced <=> 9-methyl-3-hydroxy-decanoyl-ACP + Nicotinamide adenine dinucleotide phosphate  (cytosol)
   Genes: 749518.3.peg.1673

35. 9-methyl-3-hydroxy-decanoyl-ACP hydro-lyase, EC 4.2.1.59
   9-methyl-3-hydroxy-decanoyl-ACP => 9-methyl-trans-dec-2-enoyl-ACP + Water  (cytosol)
   Genes: (749518.3.peg.1669 and 749518.3.peg.1670) or 749518.3.peg.806

36. 9-methyl-trans-dec-2-enoyl-ACPNAD+ oxidoreductase (A-specific), EC 1.3.1.9
   9-methyl-trans-dec-2-enoyl-ACP + proton + Nicotinamide adenine dinucleotide - reduced => 9-methyl-decanoyl-ACP + Nicotinamide adenine dinucleotide  (cytosol)
   Genes: 749518.3.peg.808

37. 9-methyl-decanoyl-ACPmalonyl-[acyl-carrier-protein] C-acyltransferase (decarboxylating), EC 2.3.1.41
   9-methyl-decanoyl-ACP + proton + Malonyl-[acyl-carrier protein] => 11-methyl-3-oxo-dodecanoyl-ACP + acyl carrier protein + Carbon dioxide  (cytosol)
   Genes: 749518.3.peg.1672 and 749518.3.peg.1677 and 749518.3.peg.807

38. 11-methyl-3-oxo-dodecanoyl-ACPNADP+ oxidoreductase, EC 1.1.1.100
   11-methyl-3-oxo-dodecanoyl-ACP + proton + Nicotinamide adenine dinucleotide phosphate - reduced <=> 11-methyl-3-hydroxy-dodecanoyl-ACP + Nicotinamide adenine dinucleotide phosphate  (cytosol)
   Genes: 749518.3.peg.1673

39. 11-methyl-3-hydroxy-dodecanoyl-ACP hydro-lyase, EC 4.2.1.59
   11-methyl-3-hydroxy-dodecanoyl-ACP => 11-methyl-trans-dodec-2-enoyl-ACP + Water  (cytosol)
   Genes: (749518.3.peg.1669 and 749518.3.peg.1670) or 749518.3.peg.806

40. 11-methyl-trans-dodec-2-enoyl-ACPNAD+ oxidoreductase (A-specific), EC 1.3.1.9
   11-methyl-trans-dodec-2-enoyl-ACP + proton + Nicotinamide adenine dinucleotide - reduced => 11-methyl-dodecanoyl-ACP + Nicotinamide adenine dinucleotide  (cytosol)
   Genes: 749518.3.peg.808

41. 11-methyl-dodecanoyl-ACPmalonyl-[acyl-carrier-protein] C-acyltransferase (decarboxylating), EC 2.3.1.41
   11-methyl-dodecanoyl-ACP + proton + Malonyl-[acyl-carrier protein] => 13-methyl-3-oxo-tetra-decanoyl-ACP + acyl carrier protein + Carbon dioxide  (cytosol)
   Genes: 749518.3.peg.1672 and 749518.3.peg.1677 and 749518.3.peg.807

42. 13-methyl-3-oxo-tetra-decanoyl-ACPNADP+ oxidoreductase, EC 1.1.1.100
   13-methyl-3-oxo-tetra-decanoyl-ACP + proton + Nicotinamide adenine dinucleotide phosphate - reduced <=> 13-methyl-3-hydroxy-tetra-decanoyl-ACP + Nicotinamide adenine dinucleotide phosphate  (cytosol)
   Genes: 749518.3.peg.1673

43. 13-methyl-3-hydroxy-tetra-decanoyl-ACP hydro-lyase, EC 4.2.1.59
   13-methyl-3-hydroxy-tetra-decanoyl-ACP => 13-methyl-trans-tetra-dec-2-enoyl-ACP + Water  (cytosol)
   Genes: (749518.3.peg.1669 and 749518.3.peg.1670) or 749518.3.peg.806

44. 13-methyl-trans-tetra-dec-2-enoyl-ACPNAD+ oxidoreductase (A-specific), EC 1.3.1.9
   13-methyl-trans-tetra-dec-2-enoyl-ACP + proton + Nicotinamide adenine dinucleotide - reduced => 13-methyl-tetra-decanoyl-ACP + Nicotinamide adenine dinucleotide  (cytosol)
   Genes: 749518.3.peg.808

45. 13-methyl-tetra-decanoyl-ACPmalonyl-[acyl-carrier-protein] C-acyltransferase (decarboxylating), EC 2.3.1.41
   13-methyl-tetra-decanoyl-ACP + proton + Malonyl-[acyl-carrier protein] => 15-methyl-3-oxo-hexa-decanoyl-ACP + acyl carrier protein + Carbon dioxide  (cytosol)
   Genes: 749518.3.peg.1672 and 749518.3.peg.1677 and 749518.3.peg.807

46. 15-methyl-3-oxo-hexa-decanoyl-ACPNADP+ oxidoreductase, EC 1.1.1.100
   15-methyl-3-oxo-hexa-decanoyl-ACP + proton + Nicotinamide adenine dinucleotide phosphate - reduced <=> 15-methyl-3-hydroxy-hexa-decanoyl-ACP + Nicotinamide adenine dinucleotide phosphate  (cytosol)
   Genes: 749518.3.peg.1673

47. 15-methyl-3-hydroxy-hexa-decanoyl-ACP hydro-lyase, EC 4.2.1.59
   15-methyl-3-hydroxy-hexa-decanoyl-ACP => 15-methyl-trans-hexa-dec-2-enoyl-ACP + Water  (cytosol)
   Genes: (749518.3.peg.1669 and 749518.3.peg.1670) or 749518.3.peg.806

48. 15-methyl-trans-hexa-dec-2-enoyl-ACPNAD+ oxidoreductase (A-specific), EC 1.3.1.9
   15-methyl-trans-hexa-dec-2-enoyl-ACP + proton + Nicotinamide adenine dinucleotide - reduced => 15-methyl-hexa-decanoyl-ACP + Nicotinamide adenine dinucleotide  (cytosol)
   Genes: 749518.3.peg.808

49. 4-methyl-3-oxo-hexanoyl-ACPmalonyl-[acyl-carrier-protein] C-acyltransferase (decarboxylating), EC 2.3.1.41
   2-methylbutanoyl-ACP,2-methylbutyryl-ACP + proton + Malonyl-[acyl-carrier protein] => 4-methyl-3-oxo-hexanoyl-ACP + acyl carrier protein + Carbon dioxide  (cytosol)
   Genes: 749518.3.peg.1672 and 749518.3.peg.1677 and 749518.3.peg.807

50. 4-methyl-3-oxo-hexanoyl-ACPNADP+ oxidoreductase, EC 1.1.1.100
   4-methyl-3-oxo-hexanoyl-ACP + proton + Nicotinamide adenine dinucleotide phosphate - reduced <=> 4-methyl-3-hydroxy-hexanoyl-ACP + Nicotinamide adenine dinucleotide phosphate  (cytosol)
   Genes: 749518.3.peg.1673

51. 4-methyl-3-hydroxy-hexanoyl-ACP hydro-lyase, EC 4.2.1.59
   4-methyl-3-hydroxy-hexanoyl-ACP => 4-methyl-trans-hex-2-enoyl-ACP + Water  (cytosol)
   Genes: (749518.3.peg.1669 and 749518.3.peg.1670) or 749518.3.peg.806

52. 4-methyl-trans-hex-2-enoyl-ACPNAD+ oxidoreductase (A-specific), EC 1.3.1.9
   4-methyl-trans-hex-2-enoyl-ACP + proton + Nicotinamide adenine dinucleotide - reduced => 4-methyl-hexanoyl-ACP + Nicotinamide adenine dinucleotide  (cytosol)
   Genes: 749518.3.peg.808

53. 4-methyl-hexanoyl-ACPmalonyl-[acyl-carrier-protein] C-acyltransferase (decarboxylating), EC 2.3.1.41
   4-methyl-hexanoyl-ACP + proton + Malonyl-[acyl-carrier protein] => 6-methyl-3-oxo-octanoyl-ACP + acyl carrier protein + Carbon dioxide  (cytosol)
   Genes: 749518.3.peg.1672 and 749518.3.peg.1677 and 749518.3.peg.807

54. 6-methyl-3-oxo-octanoyl-ACPNADP+ oxidoreductase, EC 1.1.1.100
   6-methyl-3-oxo-octanoyl-ACP + proton + Nicotinamide adenine dinucleotide phosphate - reduced <=> 6-methyl-3-hydroxy-octanoyl-ACP + Nicotinamide adenine dinucleotide phosphate  (cytosol)
   Genes: 749518.3.peg.1673

55. 6-methyl-3-hydroxy-octanoyl-ACP hydro-lyase, EC 4.2.1.59
   6-methyl-3-hydroxy-octanoyl-ACP => 6-methyl-trans-oct-2-enoyl-ACP + Water  (cytosol)
   Genes: (749518.3.peg.1669 and 749518.3.peg.1670) or 749518.3.peg.806

56. 6-methyl-trans-oct-2-enoyl-ACPNAD+ oxidoreductase (A-specific), EC 1.3.1.9
   6-methyl-trans-oct-2-enoyl-ACP + proton + Nicotinamide adenine dinucleotide - reduced => 6-methyl-octanoyl-ACP + Nicotinamide adenine dinucleotide  (cytosol)
   Genes: 749518.3.peg.808

57. 6-methyl-octanoyl-ACPmalonyl-[acyl-carrier-protein] C-acyltransferase (decarboxylating), EC 2.3.1.41
   6-methyl-octanoyl-ACP + proton + Malonyl-[acyl-carrier protein] => 8-methyl-3-oxo-decanoyl-ACP + acyl carrier protein + Carbon dioxide  (cytosol)
   Genes: 749518.3.peg.1672 and 749518.3.peg.1677 and 749518.3.peg.807

58. 8-methyl-3-oxo-decanoyl-ACPNADP+ oxidoreductase, EC 1.1.1.100
   8-methyl-3-oxo-decanoyl-ACP + proton + Nicotinamide adenine dinucleotide phosphate - reduced <=> 8-methyl-3-hydroxy-decanoyl-ACP + Nicotinamide adenine dinucleotide phosphate  (cytosol)
   Genes: 749518.3.peg.1673

59. 8-methyl-3-hydroxy-decanoyl-ACP hydro-lyase, EC 4.2.1.59
   8-methyl-3-hydroxy-decanoyl-ACP => 8-methyl-trans-dec-2-enoyl-ACP + Water  (cytosol)
   Genes: (749518.3.peg.1669 and 749518.3.peg.1670) or 749518.3.peg.806

60. 8-methyl-trans-dec-2-enoyl-ACPNAD+ oxidoreductase (A-specific), EC 1.3.1.9
   8-methyl-trans-dec-2-enoyl-ACP + proton + Nicotinamide adenine dinucleotide - reduced => 8-methyl-decanoyl-ACP + Nicotinamide adenine dinucleotide  (cytosol)
   Genes: 749518.3.peg.808

61. 8-methyl-decanoyl-ACPmalonyl-[acyl-carrier-protein] C-acyltransferase (decarboxylating), EC 2.3.1.41
   8-methyl-decanoyl-ACP + proton + Malonyl-[acyl-carrier protein] => 10-methyl-3-oxo-dodecanoyl-ACP + acyl carrier protein + Carbon dioxide  (cytosol)
   Genes: 749518.3.peg.1672 and 749518.3.peg.1677 and 749518.3.peg.807

62. 10-methyl-3-oxo-dodecanoyl-ACPNADP+ oxidoreductase, EC 1.1.1.100
   10-methyl-3-oxo-dodecanoyl-ACP + proton + Nicotinamide adenine dinucleotide phosphate - reduced <=> 10-methyl-3-hydroxy-dodecanoyl-ACP + Nicotinamide adenine dinucleotide phosphate  (cytosol)
   Genes: 749518.3.peg.1673

63. 10-methyl-3-hydroxy-dodecanoyl-ACP hydro-lyase, EC 4.2.1.59
   10-methyl-3-hydroxy-dodecanoyl-ACP => 10-methyl-trans-dodec-2-enoyl-ACP + Water  (cytosol)
   Genes: (749518.3.peg.1669 and 749518.3.peg.1670) or 749518.3.peg.806

64. 10-methyl-trans-dodec-2-enoyl-ACPNAD+ oxidoreductase (A-specific), EC 1.3.1.9
   10-methyl-trans-dodec-2-enoyl-ACP + proton + Nicotinamide adenine dinucleotide - reduced => 10-methyl-dodecanoyl-ACP + Nicotinamide adenine dinucleotide  (cytosol)
   Genes: 749518.3.peg.808

65. 10-methyl-dodecanoyl-ACPmalonyl-[acyl-carrier-protein] C-acyltransferase (decarboxylating), EC 2.3.1.41
   10-methyl-dodecanoyl-ACP + proton + Malonyl-[acyl-carrier protein] => 12-methyl-3-oxo-tetra-decanoyl-ACP + acyl carrier protein + Carbon dioxide  (cytosol)
   Genes: 749518.3.peg.1672 and 749518.3.peg.1677 and 749518.3.peg.807

66. 12-methyl-3-oxo-tetra-decanoyl-ACPNADP+ oxidoreductase, EC 1.1.1.100
   12-methyl-3-oxo-tetra-decanoyl-ACP + proton + Nicotinamide adenine dinucleotide phosphate - reduced <=> 12-methyl-3-hydroxy-tetra-decanoyl-ACP + Nicotinamide adenine dinucleotide phosphate  (cytosol)
   Genes: 749518.3.peg.1673

67. 12-methyl-3-hydroxy-tetra-decanoyl-ACP hydro-lyase, EC 4.2.1.59
   12-methyl-3-hydroxy-tetra-decanoyl-ACP => 12-methyl-trans-tetra-dec-2-enoyl-ACP + Water  (cytosol)
   Genes: (749518.3.peg.1669 and 749518.3.peg.1670) or 749518.3.peg.806

68. 12-methyl-trans-tetra-dec-2-enoyl-ACPNAD+ oxidoreductase (A-specific), EC 1.3.1.9
   12-methyl-trans-tetra-dec-2-enoyl-ACP + proton + Nicotinamide adenine dinucleotide - reduced => 12-methyl-tetra-decanoyl-ACP + Nicotinamide adenine dinucleotide  (cytosol)
   Genes: 749518.3.peg.808

69. 12-methyl-tetra-decanoyl-ACPmalonyl-[acyl-carrier-protein] C-acyltransferase (decarboxylating), EC 2.3.1.41
   12-methyl-tetra-decanoyl-ACP + proton + Malonyl-[acyl-carrier protein] => 14-methyl-3-oxo-hexa-decanoyl-ACP + acyl carrier protein + Carbon dioxide  (cytosol)
   Genes: 749518.3.peg.1672 and 749518.3.peg.1677 and 749518.3.peg.807

70. 14-methyl-3-oxo-hexa-decanoyl-ACPNADP+ oxidoreductase, EC 1.1.1.100
   14-methyl-3-oxo-hexa-decanoyl-ACP + proton + Nicotinamide adenine dinucleotide phosphate - reduced <=> 14-methyl-3-hydroxy-hexa-decanoyl-ACP + Nicotinamide adenine dinucleotide phosphate  (cytosol)
   Genes: 749518.3.peg.1673

71. 14-methyl-3-hydroxy-hexa-decanoyl-ACP hydro-lyase, EC 4.2.1.59
   14-methyl-3-hydroxy-hexa-decanoyl-ACP => 14-methyl-trans-hexa-dec-2-enoyl-ACP + Water  (cytosol)
   Genes: (749518.3.peg.1669 and 749518.3.peg.1670) or 749518.3.peg.806

72. 14-methyl-trans-hexa-dec-2-enoyl-ACPNAD+ oxidoreductase (A-specific), EC 1.3.1.9
   14-methyl-trans-hexa-dec-2-enoyl-ACP + proton + Nicotinamide adenine dinucleotide - reduced => 14-methyl-hexa-decanoyl-ACP + Nicotinamide adenine dinucleotide  (cytosol)
   Genes: 749518.3.peg.808

73. beta-ketoacyl-ACP synthase, EC 2.3.1.41
   Acetyl-ACP + proton + Malonyl-[acyl-carrier protein] => acyl carrier protein + Acetoacetyl-ACP + Carbon dioxide  (cytosol)
   Genes: 749518.3.peg.1672 and 749518.3.peg.1677 and 749518.3.peg.807

74. 3-oxoacyl-[acyl-carrier-protein] reductase (n-C4:0), EC 1.1.1.100
   Acetoacetyl-ACP + proton + Nicotinamide adenine dinucleotide phosphate - reduced <=> (3R)-3-Hydroxyacyl-[acyl-carrier protein] + Nicotinamide adenine dinucleotide phosphate  (cytosol)
   Genes: 749518.3.peg.1673

75. 3-hydroxyacyl-[acyl-carrier-protein] dehydratase (n-C4:0), EC 4.2.1.59
   (3R)-3-Hydroxyacyl-[acyl-carrier protein] => But-2-enoyl-[acyl-carrier protein] + Water  (cytosol)
   Genes: (749518.3.peg.1669 and 749518.3.peg.1670) or 749518.3.peg.806

76. enoyl-[acyl-carrier-protein] reductase (NADH) (n-C4:0), EC 1.3.1.9
   But-2-enoyl-[acyl-carrier protein] + proton + Nicotinamide adenine dinucleotide - reduced => Butyryl-ACP (n-C4:0ACP) + Nicotinamide adenine dinucleotide  (cytosol)
   Genes: 749518.3.peg.808

77. 3-oxoacyl-[acyl-carrier-protein] synthase (n-C6:0), EC 2.3.1.41
   Butyryl-ACP (n-C4:0ACP) + proton + Malonyl-[acyl-carrier protein] => 3-Oxohexanoyl-[acyl-carrier protein] + acyl carrier protein + Carbon dioxide  (cytosol)
   Genes: 749518.3.peg.1672 and 749518.3.peg.1677 and 749518.3.peg.807

78. 3-oxoacyl-[acyl-carrier-protein] reductase (n-C6:0), EC 1.1.1.100
   3-Oxohexanoyl-[acyl-carrier protein] + proton + Nicotinamide adenine dinucleotide phosphate - reduced <=> (R)-3-Hydroxyhexanoyl-[acyl-carrier protein] + Nicotinamide adenine dinucleotide phosphate  (cytosol)
   Genes: 749518.3.peg.1673

79. 3-hydroxyacyl-[acyl-carrier-protein] dehydratase (n-C6:0), EC 4.2.1.59
   (R)-3-Hydroxyhexanoyl-[acyl-carrier protein] => Water + trans-Hex-2-enoyl-[acyl-carrier protein]  (cytosol)
   Genes: (749518.3.peg.1669 and 749518.3.peg.1670) or 749518.3.peg.806

80. enoyl-[acyl-carrier-protein] reductase (NADH) (n-C6:0), EC 1.3.1.9
   proton + Nicotinamide adenine dinucleotide - reduced + trans-Hex-2-enoyl-[acyl-carrier protein] => Hexanoyl-ACP (n-C6:0ACP) + Nicotinamide adenine dinucleotide  (cytosol)
   Genes: 749518.3.peg.808

81. 3-oxoacyl-[acyl-carrier-protein] synthase (n-C8:0), EC 2.3.1.41
   proton + Hexanoyl-ACP (n-C6:0ACP) + Malonyl-[acyl-carrier protein] => 3-Oxooctanoyl-[acyl-carrier protein] + acyl carrier protein + Carbon dioxide  (cytosol)
   Genes: 749518.3.peg.1672 and 749518.3.peg.1677 and 749518.3.peg.807

82. 3-oxoacyl-[acyl-carrier-protein] reductase (n-C8:0), EC 1.1.1.100
   3-Oxooctanoyl-[acyl-carrier protein] + proton + Nicotinamide adenine dinucleotide phosphate - reduced <=> (R)-3-Hydroxyoctanoyl-[acyl-carrier protein] + Nicotinamide adenine dinucleotide phosphate  (cytosol)
   Genes: 749518.3.peg.1673

83. 3-hydroxyacyl-[acyl-carrier-protein] dehydratase (n-C8:0), EC 4.2.1.59
   (R)-3-Hydroxyoctanoyl-[acyl-carrier protein] => Water + trans-Oct-2-enoyl-[acyl-carrier protein]  (cytosol)
   Genes: (749518.3.peg.1669 and 749518.3.peg.1670) or 749518.3.peg.806

84. enoyl-[acyl-carrier-protein] reductase (NADH) (n-C8:0), EC 1.3.1.9
   proton + Nicotinamide adenine dinucleotide - reduced + trans-Oct-2-enoyl-[acyl-carrier protein] => Nicotinamide adenine dinucleotide + Octanoyl-ACP (n-C8:0ACP)  (cytosol)
   Genes: 749518.3.peg.808

85. 3-oxoacyl-[acyl-carrier-protein] synthase (n-C10:0), EC 2.3.1.41
   proton + Malonyl-[acyl-carrier protein] + Octanoyl-ACP (n-C8:0ACP) => 3-Oxodecanoyl-[acyl-carrier protein] + acyl carrier protein + Carbon dioxide  (cytosol)
   Genes: 749518.3.peg.1672 and 749518.3.peg.1677 and 749518.3.peg.807

86. 3-oxoacyl-[acyl-carrier-protein] reductase (n-C10:0), EC 1.1.1.100
   3-Oxodecanoyl-[acyl-carrier protein] + proton + Nicotinamide adenine dinucleotide phosphate - reduced <=> (R)-3-Hydroxydecanoyl-[acyl-carrier protein] + Nicotinamide adenine dinucleotide phosphate  (cytosol)
   Genes: 749518.3.peg.1673

87. 3-hydroxyacyl-[acyl-carrier-protein] dehydratase (n-C10:0), EC 4.2.1.59
   (R)-3-Hydroxydecanoyl-[acyl-carrier protein] => Water + trans-Dec-2-enoyl-[acyl-carrier protein]  (cytosol)
   Genes: (749518.3.peg.1669 and 749518.3.peg.1670) or 749518.3.peg.806

88. enoyl-[acyl-carrier-protein] reductase (NADH) (n-C10:0), EC 1.3.1.9
   proton + Nicotinamide adenine dinucleotide - reduced + trans-Dec-2-enoyl-[acyl-carrier protein] => Decanoyl-ACP (n-C10:0ACP) + Nicotinamide adenine dinucleotide  (cytosol)
   Genes: 749518.3.peg.808

89. 3-oxoacyl-[acyl-carrier-protein] synthase (n-C12:0), EC 2.3.1.41
   Decanoyl-ACP (n-C10:0ACP) + proton + Malonyl-[acyl-carrier protein] => 3-Oxododecanoyl-[acyl-carrier protein] + acyl carrier protein + Carbon dioxide  (cytosol)
   Genes: 749518.3.peg.1672 and 749518.3.peg.1677 and 749518.3.peg.807

90. 3-oxoacyl-[acyl-carrier-protein] reductase (n-C12:0), EC 1.1.1.100
   3-Oxododecanoyl-[acyl-carrier protein] + proton + Nicotinamide adenine dinucleotide phosphate - reduced <=> (R)-3-Hydroxydodecanoyl-[acyl-carrier protein] + Nicotinamide adenine dinucleotide phosphate  (cytosol)
   Genes: 749518.3.peg.1673

91. 3-hydroxyacyl-[acyl-carrier-protein] dehydratase (n-C12:0), EC 4.2.1.59
   (R)-3-Hydroxydodecanoyl-[acyl-carrier protein] => Water + trans-Dodec-2-enoyl-[acyl-carrier protein]  (cytosol)
   Genes: (749518.3.peg.1669 and 749518.3.peg.1670) or 749518.3.peg.806

92. enoyl-[acyl-carrier-protein] reductase (NADH) (n-C12:0), EC 1.3.1.9
   proton + Nicotinamide adenine dinucleotide - reduced + trans-Dodec-2-enoyl-[acyl-carrier protein] => Dodecanoyl-ACP (n-C12:0ACP) + Nicotinamide adenine dinucleotide  (cytosol)
   Genes: 749518.3.peg.808

93. 3-oxoacyl-[acyl-carrier-protein] synthase (n-C14:0), EC 2.3.1.41
   Dodecanoyl-ACP (n-C12:0ACP) + proton + Malonyl-[acyl-carrier protein] => 3-Oxotetradecanoyl-[acyl-carrier protein] + acyl carrier protein + Carbon dioxide  (cytosol)
   Genes: 749518.3.peg.1672 and 749518.3.peg.1677 and 749518.3.peg.807

94. 3-oxoacyl-[acyl-carrier-protein] reductase (n-C14:0), EC 1.1.1.100
   3-Oxotetradecanoyl-[acyl-carrier protein] + proton + Nicotinamide adenine dinucleotide phosphate - reduced <=> (R)-3-Hydroxytetradecanoyl-[acyl-carrier protein] + Nicotinamide adenine dinucleotide phosphate  (cytosol)
   Genes: 749518.3.peg.1673

95. 3-hydroxyacyl-[acyl-carrier-protein] dehydratase (n-C14:0), EC 4.2.1.59
   (R)-3-Hydroxytetradecanoyl-[acyl-carrier protein] => Water + trans-Tetradec-2-enoyl-[acyl-carrier protein]  (cytosol)
   Genes: (749518.3.peg.1669 and 749518.3.peg.1670) or 749518.3.peg.806

96. enoyl-[acyl-carrier-protein] reductase (NADH) (n-C14:0), EC 1.3.1.9
   proton + Nicotinamide adenine dinucleotide - reduced + trans-Tetradec-2-enoyl-[acyl-carrier protein] => Myristoyl-ACP (n-C14:0ACP) + Nicotinamide adenine dinucleotide  (cytosol)
   Genes: 749518.3.peg.808

97. 3-oxoacyl-[acyl-carrier-protein] synthase (n-C16:0), EC 2.3.1.41
   proton + Malonyl-[acyl-carrier protein] + Myristoyl-ACP (n-C14:0ACP) => 3-Oxohexadecanoyl-[acyl-carrier protein] + acyl carrier protein + Carbon dioxide  (cytosol)
   Genes: 749518.3.peg.1672 and 749518.3.peg.1677 and 749518.3.peg.807

98. 3-oxoacyl-[acyl-carrier-protein] reductase (n-C16:0), EC 1.1.1.100
   3-Oxohexadecanoyl-[acyl-carrier protein] + proton + Nicotinamide adenine dinucleotide phosphate - reduced <=> R-3-hydroxypalmitoyl-[acyl-carrier protein] + Nicotinamide adenine dinucleotide phosphate  (cytosol)
   Genes: 749518.3.peg.1673

99. 3-hydroxyacyl-[acyl-carrier-protein] dehydratase (n-C16:0), EC 4.2.1.59
   R-3-hydroxypalmitoyl-[acyl-carrier protein] => Water + trans-Hexadec-2-enoyl-[acyl-carrier protein]  (cytosol)
   Genes: (749518.3.peg.1669 and 749518.3.peg.1670) or 749518.3.peg.806

100. enoyl-[acyl-carrier-protein] reductase (NADH) (n-C16:0), EC 1.3.1.9
   proton + Nicotinamide adenine dinucleotide - reduced + trans-Hexadec-2-enoyl-[acyl-carrier protein] => Nicotinamide adenine dinucleotide + Palmitoyl-ACP (n-C16:0ACP)  (cytosol)
   Genes: 749518.3.peg.808

101. 3-oxoacyl-[acyl-carrier-protein] synthase (n-C18:0), EC 2.3.1.41
   proton + Malonyl-[acyl-carrier protein] + Palmitoyl-ACP (n-C16:0ACP) => 3-Oxooctadecanoyl-[acyl-carrier protein] + acyl carrier protein + Carbon dioxide  (cytosol)
   Genes: 749518.3.peg.1672 and 749518.3.peg.1677 and 749518.3.peg.807

102. 3-oxoacyl-[acyl-carrier-protein] reductase (n-C18:0), EC 1.1.1.100
   3-Oxooctadecanoyl-[acyl-carrier protein] + proton + Nicotinamide adenine dinucleotide phosphate - reduced <=> (R)-3-Hydroxyoctadecanoyl-[acyl-carrier protein] + Nicotinamide adenine dinucleotide phosphate  (cytosol)
   Genes: 749518.3.peg.1673

103. 3-hydroxyacyl-[acyl-carrier-protein] dehydratase (n-C18:0), EC 4.2.1.59
   (R)-3-Hydroxyoctadecanoyl-[acyl-carrier protein] => Water + trans-octadec-2-enoyl-[acyl-carrier protein]  (cytosol)
   Genes: (749518.3.peg.1669 and 749518.3.peg.1670) or 749518.3.peg.806

104. enoyl-[acyl-carrier-protein] reductase (NADH) (n-C18:0), EC 1.3.1.9
   proton + Nicotinamide adenine dinucleotide - reduced + trans-octadec-2-enoyl-[acyl-carrier protein] => Nicotinamide adenine dinucleotide + Octadecanoyl-ACP (n-C18:0ACP)  (cytosol)
   Genes: 749518.3.peg.808